DF (cumbof/muODE): L-arginine degradation VI (arginase 2 pathway)
Organism: an organism or community that the file does not name
6 reactions and 1 gene.

- NAD + trans-4-Hydroxy-L-proline -> 2 H+ + NADH + 3-Hydroxy-L-1-pyrroline-5-carboxylate in the cytosol. trans-4-Hydroxy-L-proline:NAD+ 5-oxidoreductase (EC 1.5.1.2), encoded by CP102279_1_512.
- NADP + trans-4-Hydroxy-L-proline -> 2 H+ + NADPH + 3-Hydroxy-L-1-pyrroline-5-carboxylate in the cytosol. trans-4-Hydroxy-L-proline:NADP+ 5-oxidoreductase (EC 1.5.1.2), encoded by CP102279_1_512.
- L-Glutamate5-semialdehyde -> H2O + H+ + 1-Pyrroline-5-carboxylate in the cytosol. L-glutamate 5-semialdehyde dehydratase (spontaneous), no gene assigned.
- 2 H+ + NADH + 1-Pyrroline-5-carboxylate -> NAD + L-Proline in the cytosol. L-Proline:NAD+ 5-oxidoreductase (EC 1.5.1.2), encoded by CP102279_1_512.
- L-Proline + Ubiquinone-8 -> H+ + 1-Pyrroline-5-carboxylate + Ubiquinol-8 in the cytosol. proline oxidase (EC 1.5.1.2), encoded by CP102279_1_512.
- 2 H+ + NADPH + 1-Pyrroline-5-carboxylate -> NADP + L-Proline in the cytosol. L-Proline:NADP+ 5-oxidoreductase (EC 1.5.1.2), encoded by CP102279_1_512.